One subsystem of SRR9275334.asm1 (Gibbons-Lab/2021_microbiome_course_data), a genome-scale metabolic model of an organism or community that the file does not name: 4 reactions and 2 genes.
The model file names no subsystems; reactions are grouped by the subsystem or pathway that their identifiers have in BiGG, VMH, KEGG or MetaCyc, so a group may be only a fragment of its pathway.

- 5-amino-1-(5-phospho-D-ribosyl)imidazole + 2 H+ => 4-Amino-5-hydroxymethyl-2-methylpyrimidine + Glycolaldehyde + Phosphate in the cytosol. 4 amino 5 hydroxymethyl 2 methylpyrimidine synthetase, encoded by k141_54_75.
- H2O + Thiamin monophosphate => Phosphate + Thiamin in the cytosol. Thiamin phosphatase (EC 3.1.3.2), no gene assigned.
- H2O + Thiamin => 4-Amino-5-hydroxymethyl-2-methylpyrimidine + 4-Methyl-5-(2-hydroxyethyl)-thiazole + H+ in the cytosol. Thiaminase (EC 3.5.99.2), no gene assigned.
- L-Cysteine + 1-deoxy-D-xylulose + Oxidized ferredoxin + L-Tyrosine => 4-Hydroxy-benzyl alcohol + 4-Methyl-5-(2-hydroxyethyl)-thiazole + CO2 + Reduced ferredoxin + H2O + 2 H+ + Ammonium + Pyruvate in the cytosol. Thiazole synthesis from xylulose, encoded by k141_29_98.

Genes: k141_54_75, k141_29_98

Subsystem: Thiamine metabolism